Metabolic pathways - Staphylococcus aureus subsp. aureus LGA251 (MRSA) (part 6 of 6)
KEGG pathway suf01100
Organism: Staphylococcus aureus subsp. aureus LGA251 (MRSA) (Prokaryotes > Bacteria > Bacilli > Staphylococcus)
Projected from a reference pathway through KEGG orthologs, so not all of it need apply to this organism.

Further reactions
- Propanoate <=> Propanoyl phosphate. ATP + Propanoate <=> ADP + Propanoyl phosphate (R01353, EC 2.7.2.1). Catalysed by acetate kinase: ackA.
- D-Tagatose 6-phosphate <=> D-Tagatose 1,6-bisphosphate. D-Tagatose 6-phosphate + ATP <=> D-Tagatose 1,6-bisphosphate + ADP (R03236, EC 2.7.1.11, 2.7.1.144). Catalysed by 6-phosphofructokinase 1: pfkA; tagatose 6-phosphate kinase: lacC (SARLGA251_19880).
- D-Tagatose 1,6-bisphosphate <=> D-Glyceraldehyde 3-phosphate. D-Tagatose 1,6-bisphosphate <=> Glycerone phosphate + D-Glyceraldehyde 3-phosphate (R01069, EC 4.1.2.40). Catalysed by tagatose 1,6-diphosphate aldolase: lacD (SARLGA251_19870).
- D-Tagatose 6-phosphate <=> D-Tagatose 1,6-bisphosphate. CTP + D-Tagatose 6-phosphate <=> CDP + D-Tagatose 1,6-bisphosphate (R03237, EC 2.7.1.11). Catalysed by 6-phosphofructokinase 1: pfkA.
- D-Tagatose 6-phosphate <=> D-Tagatose 1,6-bisphosphate. UTP + D-Tagatose 6-phosphate <=> UDP + D-Tagatose 1,6-bisphosphate (R03238, EC 2.7.1.11). Catalysed by 6-phosphofructokinase 1: pfkA.
- D-Tagatose 6-phosphate <=> D-Tagatose 1,6-bisphosphate. ITP + D-Tagatose 6-phosphate <=> IDP + D-Tagatose 1,6-bisphosphate (R03239, EC 2.7.1.11). Catalysed by 6-phosphofructokinase 1: pfkA.
- myo-Inositol 4-phosphate <=> myo-Inositol. myo-Inositol 4-phosphate + H2O <=> myo-Inositol + Orthophosphate (R01186, EC 3.1.3.25). Catalysed by myo-inositol-1(or 4)-monophosphatase: SARLGA251_10200, SARLGA251_20940.
- Glycerone <=> Glycerone phosphate. Phosphoenolpyruvate + Glycerone <=> Pyruvate + Glycerone phosphate (R01012, EC 2.7.1.121). Catalysed by phosphoenolpyruvate---glycerone phosphotransferase subunit DhaK: SARLGA251_05830; phosphoenolpyruvate---glycerone phosphotransferase subunit DhaL: SARLGA251_05840; phosphoenolpyruvate---glycerone phosphotransferase subunit DhaM: SARLGA251_05850.
- 4-Aminobutyraldehyde <=> 4-Aminobutanoate. 4-Aminobutyraldehyde + NADP+ + H2O <=> 4-Aminobutanoate + NADPH + H+ (R01986, EC 1.2.1.3). Catalysed by aldehyde dehydrogenase (NAD+): SARLGA251_01410, SARLGA251_19230.
- 4-Aminobutyraldehyde <=> 4-Aminobutanoate. 4-Aminobutyraldehyde + NAD+ + H2O <=> 4-Aminobutanoate + NADH + H+ (R02549, EC 1.2.1.3). Catalysed by aldehyde dehydrogenase (NAD+): SARLGA251_01410, SARLGA251_19230.
- 3,4-Dihydroxymandelaldehyde <=> 3,4-Dihydroxyphenylethyleneglycol. 3,4-Dihydroxyphenylethyleneglycol + NAD+ <=> 3,4-Dihydroxymandelaldehyde + NADH + H+ (R04880, EC 1.1.1.1). Catalysed by acetaldehyde dehydrogenase / alcohol dehydrogenase: adhE; alcohol dehydrogenase, propanol-preferring: adhA.
- L-Glutamate 5-semialdehyde <=> L-Glutamate. L-Glutamate 5-semialdehyde + NAD+ + H2O <=> L-Glutamate + NADH + H+ (R00245, EC 1.2.1.88). Catalysed by 1-pyrroline-5-carboxylate dehydrogenase: SARLGA251_23290.
- 3'-Phosphoadenylyl sulfate <=> Adenylyl sulfate. 3'-Phosphoadenylyl sulfate + H2O <=> Adenylyl sulfate + Orthophosphate (R00508, EC 3.1.3.7). Catalysed by bifunctional oligoribonuclease and PAP phosphatase NrnA: SARLGA251_15950.
- Galactitol <=> Galactitol 1-phosphate. Galactitol + Protein N(pi)-phospho-L-histidine <=> Galactitol 1-phosphate + Protein histidine (R05570, EC 2.7.1.200). Catalysed by galactitol PTS system EIIA component: SARLGA251_02090; galactitol PTS system EIIB component: SARLGA251_02100; galactitol PTS system EIIC component: SARLGA251_02110.
- Lactose <=> Lactose 6'-phosphate. Protein N(pi)-phospho-L-histidine + Lactose <=> Protein histidine + Lactose 6'-phosphate (R04393, EC 2.7.1.207). Catalysed by lactose PTS system EIIA component: lacF (SARLGA251_19860); lactose PTS system EIICB component: lacE (SARLGA251_19850).
- Lactose 6'-phosphate <=> D-Galactose 6-phosphate. Lactose 6'-phosphate + H2O <=> beta-D-Glucose + D-Galactose 6-phosphate (R03256, EC 3.2.1.85). Catalysed by 6-phospho-beta-galactosidase: lacG (SARLGA251_19840).
- D-Galactose 6-phosphate <=> D-Tagatose 6-phosphate (R03240, EC 5.3.1.26). Catalysed by galactose-6-phosphate isomerase: lacB (SARLGA251_19890), lacA (SARLGA251_19900).
- Raffinose <=> Melibiose. Raffinose + H2O <=> Melibiose + D-Fructose (R02410, EC 3.2.1.26). Catalysed by beta-fructofuranosidase: scrB.
- Stachyose <=> D-Gal alpha 1->6D-Gal alpha 1->6D-Glucose. Stachyose + H2O <=> D-Gal alpha 1->6D-Gal alpha 1->6D-Glucose + D-Fructose (R03635, EC 3.2.1.26). Catalysed by beta-fructofuranosidase: scrB.
- sn-Glycerol 3-phosphate <=> Glycerone phosphate. sn-Glycerol 3-phosphate + NAD+ <=> Glycerone phosphate + NADH + H+ (R00842, EC 1.1.1.94). Catalysed by glycerol-3-phosphate dehydrogenase (NAD(P)+): gpsA (SARLGA251_13860).
- sn-Glycerol 3-phosphate <=> Glycerone phosphate. sn-Glycerol 3-phosphate + NADP+ <=> Glycerone phosphate + NADPH + H+ (R00844, EC 1.1.1.94). Catalysed by glycerol-3-phosphate dehydrogenase (NAD(P)+): gpsA.
- sn-Glycerol 3-phosphate <=> Glycerol. ATP + Glycerol <=> ADP + sn-Glycerol 3-phosphate (R00847, EC 2.7.1.30). Catalysed by glycerol kinase: glpK (SARLGA251_12100).
- sn-Glycerol 3-phosphate <=> Glycerone phosphate. sn-Glycerol 3-phosphate + FAD <=> Glycerone phosphate + FADH2 (R00848, EC 1.1.5.3). Catalysed by glycerol-3-phosphate dehydrogenase: glpD (SARLGA251_12110).
- sn-Glycerol 3-phosphate <=> 1-Acyl-sn-glycerol 3-phosphate. Acyl phosphate + sn-Glycerol 3-phosphate <=> 1-Acyl-sn-glycerol 3-phosphate + Orthophosphate (R12241, EC 2.3.1.275). Catalysed by acyl phosphate:glycerol-3-phosphate acyltransferase: SARLGA251_12630.
- 1,2-Diacyl-sn-glycerol <=> Phosphatidate. ATP + 1,2-Diacyl-sn-glycerol <=> ADP + Phosphatidate (R02240, EC 2.7.1.107). Catalysed by diacylglycerol kinase (ATP): SARLGA251_17800.
- 1,2-Diacyl-sn-glycerol <=> 3-D-Glucosyl-1,2-diacylglycerol. UDP-glucose + 1,2-Diacyl-sn-glycerol <=> UDP + 3-D-Glucosyl-1,2-diacylglycerol (R02689, EC 2.4.1.315). Catalysed by processive 1,2-diacylglycerol beta-glucosyltransferase: ugtP (SARLGA251_09320).
- 3-D-Glucosyl-1,2-diacylglycerol <=> Diglucosyldiacylglycerol. 3-D-Glucosyl-1,2-diacylglycerol + UDP-glucose <=> Diglucosyldiacylglycerol + UDP (R04377, EC 2.4.1.315). Catalysed by processive 1,2-diacylglycerol beta-glucosyltransferase: ugtP.
- Diglucosyldiacylglycerol <=> Glycerophosphoglycoglycerolipid. Phosphatidylglycerol + Diglucosyldiacylglycerol <=> 1,2-Diacyl-sn-glycerol + Glycerophosphoglycoglycerolipid (R05081, EC 2.7.8.20). Catalysed by lipoteichoic acid synthase: SARLGA251_06520.
- alpha-Kojibiosyldiacylglycerol <=> Glycerophosphoglycoglycerolipid. Phosphatidylglycerol + alpha-Kojibiosyldiacylglycerol <=> 1,2-Diacyl-sn-glycerol + Glycerophosphoglycoglycerolipid (R10849, EC 2.7.8.20). Catalysed by lipoteichoic acid synthase: SARLGA251_06520.
- N-Acetyl-D-glucosamine 6-phosphate <=> D-Glucosamine 6-phosphate. N-Acetyl-D-glucosamine 6-phosphate + H2O <=> D-Glucosamine 6-phosphate + Acetate (R02059, EC 3.5.1.25). Catalysed by N-acetylglucosamine-6-phosphate deacetylase: SARLGA251_06340.
- N-Acetyl-D-glucosamine 6-phosphate <=> N-Acetyl-D-mannosamine 6-phosphate (R02087, EC 5.1.3.9). Catalysed by N-acylglucosamine-6-phosphate 2-epimerase: nanE (SARLGA251_02800).
- N-Acetyl-D-glucosamine 6-phosphate <=> N-Acetylmuramic acid 6-phosphate. (R)-Lactate + N-Acetyl-D-glucosamine 6-phosphate <=> N-Acetylmuramic acid 6-phosphate + H2O (R08555, EC 4.2.1.126). Catalysed by N-acetylmuramic acid 6-phosphate etherase: SARLGA251_01620.
- CDP-diacylglycerol <=> Phosphatidylglycerophosphate. CDP-diacylglycerol + sn-Glycerol 3-phosphate <=> CMP + Phosphatidylglycerophosphate (R01801, EC 2.7.8.5). Catalysed by CDP-diacylglycerol---glycerol-3-phosphate 3-phosphatidyltransferase: pgsA (SARLGA251_11940).
- Phosphatidylglycerophosphate <=> Phosphatidylglycerol. Phosphatidylglycerophosphate + H2O <=> Phosphatidylglycerol + Orthophosphate (R02029, EC 3.1.3.27). Catalysed by phosphatidylglycerophosphatase: SARLGA251_15030.
- Cardiolipin <=> Phosphatidylglycerol. 2 Phosphatidylglycerol <=> Cardiolipin + Glycerol (R07390, EC 2.7.8.-). Catalysed by cardiolipin synthase A/B: SARLGA251_12310, SARLGA251_18900.
- D-Glucose 6-phosphate <=> D-Glucose. ATP + D-Glucose <=> ADP + D-Glucose 6-phosphate (R00299, EC 2.7.1.2). Catalysed by glucokinase: glkA.
- D-Glucose 6-phosphate <=> D-Fructose 6-phosphate (R00771, EC 5.3.1.9). Catalysed by glucose-6-phosphate isomerase: SARLGA251_08800.
- D-Ornithine <=> 5-Amino-2-oxopentanoic acid. D-Ornithine + 2-Oxo acid <=> 5-Amino-2-oxopentanoic acid + D-Amino acid (R02459, EC 2.6.1.21). Catalysed by D-alanine transaminase: dat.
- Glutathione <=> Cys-Gly. Glutathione + H2O <=> Cys-Gly + L-Glutamate (R00494, EC 3.4.19.13). Catalysed by gamma-glutamyltranspeptidase / glutathione hydrolase: SARLGA251_01740.
- Cys-Gly <=> Glycine + L-Cysteine. Cys-Gly + H2O <=> L-Cysteine + Glycine (R00899, EC 3.4.11.1). Catalysed by leucyl aminopeptidase: pepA (SARLGA251_08600).
- Glutathione <=> (5-L-Glutamyl)-L-amino acid. Glutathione + L-Amino acid <=> Cys-Gly + (5-L-Glutamyl)-L-amino acid (R01262, EC 2.3.2.2). Catalysed by gamma-glutamyltranspeptidase / glutathione hydrolase: SARLGA251_01740.
- R-S-Glutathione <=> R-S-Cysteinylglycine. R-S-Glutathione + H2O <=> R-S-Cysteinylglycine + L-Glutamate (R03916, EC 2.3.2.2). Catalysed by gamma-glutamyltranspeptidase / glutathione hydrolase: SARLGA251_01740.
- R-S-Cysteinylglycine <=> S-Substituted L-cysteine. R-S-Cysteinylglycine + H2O <=> S-Substituted L-cysteine + Glycine (R04951, EC 3.4.11.1). Catalysed by leucyl aminopeptidase: pepA.
- Glutathione disulfide <=> Glutathione. Hydrogen peroxide + 2 Glutathione <=> Glutathione disulfide + 2 H2O (R00274, EC 1.11.1.9). Catalysed by glutathione peroxidase: SARLGA251_12150, SARLGA251_23930.
- Nitroalkane <=> Nitrite. Ethylnitronate + Oxygen + Reduced FMN <=> Acetaldehyde + Nitrite + FMN + H2O (R00025, EC 1.13.12.16). Catalysed by nitronate monooxygenase: SARLGA251_08390.
- L-Asparagine <=> L-Aspartate. L-Asparagine + H2O <=> L-Aspartate + Ammonia (R00485, EC 3.5.1.1). Catalysed by L-asparaginase: SARLGA251_13910.
- ITP <=> IMP. ITP + H2O <=> IMP + Diphosphate (R00720, EC 3.6.1.66). Catalysed by XTP/dITP diphosphohydrolase: SARLGA251_10630.
- ITP <=> IDP. ATP + IDP <=> ADP + ITP (R00722, EC 2.7.4.6). Catalysed by nucleoside-diphosphate kinase: ndk.
- Ethanol <=> Acetaldehyde. Ethanol + NAD+ <=> Acetaldehyde + NADH + H+ (R00754, EC 1.1.1.1). Catalysed by acetaldehyde dehydrogenase / alcohol dehydrogenase: adhE; alcohol dehydrogenase, propanol-preferring: adhA.
- D-Sorbitol <=> D-Fructose. D-Sorbitol + NAD+ <=> D-Fructose + NADH + H+ (R00875, EC 1.1.1.14). Catalysed by L-iditol 2-dehydrogenase: SARLGA251_02120, SARLGA251_02140.
- D-Ribose <=> D-Ribose 5-phosphate. ATP + D-Ribose <=> ADP + D-Ribose 5-phosphate (R01051, EC 2.7.1.15). Catalysed by ribokinase: SARLGA251_02330.
- ADP-ribose <=> D-Ribose 5-phosphate. ADP-ribose + H2O <=> AMP + D-Ribose 5-phosphate (R01054, EC 3.6.1.13, 3.6.1.-). Catalysed by ADP-ribose diphosphatase: SARLGA251_14070.
- Butanal <=> Butanoyl-CoA. Butanal + CoA + NAD+ <=> Butanoyl-CoA + NADH + H+ (R01172, EC 1.2.1.10). Catalysed by acetaldehyde dehydrogenase / alcohol dehydrogenase: adhE.
- 2-Oxosuccinamate <=> Oxaloacetate. 2-Oxosuccinamate + H2O <=> Oxaloacetate + Ammonia (R00348, EC 3.5.1.3). Catalysed by omega-amidase: SARLGA251_18360.
- Acyl-[acyl-carrier protein] <=> trans-2,3-Dehydroacyl-[acyl-carrier protein]. Acyl-[acyl-carrier protein] + NADP+ <=> trans-2,3-Dehydroacyl-[acyl-carrier protein] + NADPH + H+ (R01404, EC 1.3.1.10). Catalysed by enoyl-[acyl-carrier protein] reductase I: fabI.
- Deoxycytidine <=> dCMP. ATP + Deoxycytidine <=> ADP + dCMP (R01666, EC 2.7.1.74). Catalysed by deoxyadenosine/deoxycytidine kinase: SARLGA251_04920.
- (R)-S-Lactoylglutathione <=> (R)-Lactate. (R)-S-Lactoylglutathione + H2O <=> Glutathione + (R)-Lactate (R01736, EC 3.1.2.6). Catalysed by hydroxyacylglutathione hydrolase: SARLGA251_14510.
- O-Acetyl-L-homoserine <=> L-Homoserine. Acetyl-CoA + L-Homoserine <=> CoA + O-Acetyl-L-homoserine (R01776, EC 2.3.1.31). Catalysed by homoserine O-acetyltransferase/O-succinyltransferase: SARLGA251_00120.
- O-Acetyl-L-homoserine <=> L-Homocysteine. O-Acetyl-L-homoserine + Thiosulfate + Thioredoxin + H+ <=> L-Homocysteine + Sulfite + Thioredoxin disulfide + Acetate (R02026). Catalysed by cystathionine gamma-synthase: SARLGA251_03210.
- Imidazole-4-acetaldehyde <=> Imidazole-4-acetate. Imidazole-4-acetaldehyde + NAD+ + H2O <=> Imidazole-4-acetate + NADH + H+ (R04065, EC 1.2.1.3). Catalysed by aldehyde dehydrogenase (NAD+): SARLGA251_01410, SARLGA251_19230.
- D-Mannitol 1-phosphate <=> D-Fructose 6-phosphate. D-Mannitol 1-phosphate + NAD+ <=> D-Fructose 6-phosphate + NADH + H+ (R00758, EC 1.1.1.17). Catalysed by mannitol-1-phosphate 5-dehydrogenase: mtlD (SARLGA251_19550).
- Nicotinamide-beta-riboside <=> Nicotinamide. Nicotinamide-beta-riboside + Orthophosphate <=> Nicotinamide + alpha-D-Ribose 1-phosphate (R02294, EC 2.4.2.1). Catalysed by purine-nucleoside phosphorylase: deoD1, deoD2.
- Nicotinamide D-ribonucleotide <=> NAD+. ATP + Nicotinamide D-ribonucleotide <=> Diphosphate + NAD+ (R00137, EC 2.7.7.18). Catalysed by nicotinate-nucleotide adenylyltransferase: SARLGA251_14990.
- Deoxycytidine <=> Deoxyuridine. Deoxycytidine + H2O <=> Deoxyuridine + Ammonia (R02485, EC 3.5.4.5). Catalysed by cytidine deaminase: cdd.
- Deoxyuridine <=> dUMP. ATP + Deoxyuridine <=> ADP + dUMP (R02099, EC 2.7.1.21). Catalysed by thymidine kinase: SARLGA251_19200.
- Deoxyuridine <=> Uracil. Deoxyuridine + Orthophosphate <=> Uracil + 2-Deoxy-D-ribose 1-phosphate (R02484, EC 2.4.2.2, 2.4.2.1). Catalysed by pyrimidine-nucleoside phosphorylase: pyn; purine-nucleoside phosphorylase: deoD1, deoD2.
- Mannitol <=> D-Mannitol 1-phosphate. Protein N(pi)-phospho-L-histidine + Mannitol <=> Protein histidine + D-Mannitol 1-phosphate (R02704, EC 2.7.1.197). Catalysed by mannitol PTS system EIIA component: mtlF (SARLGA251_19540); mannitol PTS system EIICBA or EIICB component: mtlA (SARLGA251_19520).
- beta-D-Fructose 6-phosphate <=> alpha-D-Glucose 6-phosphate. alpha-D-Glucose 6-phosphate <=> beta-D-Fructose 6-phosphate (R02740, EC 5.3.1.9). Catalysed by glucose-6-phosphate isomerase: SARLGA251_08800.
- 2-Deoxy-D-ribose 1-phosphate <=> 2-Deoxy-D-ribose 5-phosphate (R02749, EC 5.4.2.7). Catalysed by phosphopentomutase: drm.
- 2-Deoxy-D-ribose 5-phosphate <=> D-Glyceraldehyde 3-phosphate. 2-Deoxy-D-ribose 5-phosphate <=> D-Glyceraldehyde 3-phosphate + Acetaldehyde (R01066, EC 4.1.2.4). Catalysed by deoxyribose-phosphate aldolase: deoC1 (SARLGA251_01120), deoC2 (SARLGA251_19380).
- 2-Deoxy-D-ribose 5-phosphate <=> Deoxyribose. 2-Deoxy-D-ribose 5-phosphate + ADP <=> Deoxyribose + ATP (R02750, EC 2.7.1.15). Catalysed by ribokinase: SARLGA251_02330.
- 3-Oxoacyl-[acyl-carrier protein] <=> (3R)-3-Hydroxyacyl-[acyl-carrier protein]. (3R)-3-Hydroxyacyl-[acyl-carrier protein] + NADP+ <=> 3-Oxoacyl-[acyl-carrier protein] + NADPH + H+ (R02767, EC 1.1.1.100). Catalysed by 3-oxoacyl-[acyl-carrier protein] reductase: fabG, SARLGA251_11910.
- (3R)-3-Hydroxyacyl-[acyl-carrier protein] <=> trans-2,3-Dehydroacyl-[acyl-carrier protein]. (3R)-3-Hydroxyacyl-[acyl-carrier protein] <=> trans-2,3-Dehydroacyl-[acyl-carrier protein] + H2O (R10208, EC 4.2.1.59). Catalysed by 3-hydroxyacyl-[acyl-carrier-protein] dehydratase: fabZ.
- UDP-N-acetylmuramoyl-L-alanine <=> UDP-N-acetylmuramoyl-L-alanyl-D-glutamate. ATP + UDP-N-acetylmuramoyl-L-alanine + D-Glutamate <=> ADP + Orthophosphate + UDP-N-acetylmuramoyl-L-alanyl-D-glutamate (R02783, EC 6.3.2.9). Catalysed by UDP-N-acetylmuramoylalanine--D-glutamate ligase: murD (SARLGA251_10940).
- UDP-N-acetylmuramoyl-L-alanyl-D-glutamate <=> UDP-N-acetylmuramoyl-L-alanyl-gamma-D-glutamyl-L-lysine. ATP + UDP-N-acetylmuramoyl-L-alanyl-D-glutamate + L-Lysine <=> ADP + Orthophosphate + UDP-N-acetylmuramoyl-L-alanyl-gamma-D-glutamyl-L-lysine (R02786, EC 6.3.2.7). Catalysed by UDP-N-acetylmuramoyl-L-alanyl-D-glutamate-L-lysine ligase: murE (SARLGA251_09330).
- UDP-N-acetylmuramoyl-L-alanyl-gamma-D-glutamyl-L-lysine <=> UDPMurNAc(oyl-L-Ala-D-gamma-Glu-L-Lys-D-Ala-D-Ala). ATP + UDP-N-acetylmuramoyl-L-alanyl-gamma-D-glutamyl-L-lysine + D-Alanyl-D-alanine <=> ADP + Orthophosphate + UDPMurNAc(oyl-L-Ala-D-gamma-Glu-L-Lys-D-Ala-D-Ala) (R04573, EC 6.3.2.10). Catalysed by UDP-N-acetylmuramoyl-tripeptide--D-alanyl-D-alanine ligase: SARLGA251_18840.
- UDPMurNAc(oyl-L-Ala-D-gamma-Glu-L-Lys-D-Ala-D-Ala) <=> MurAc(oyl-L-Ala-D-gamma-Glu-L-Lys-D-Ala-D-Ala)-diphospho-undecaprenol. UDPMurNAc(oyl-L-Ala-D-gamma-Glu-L-Lys-D-Ala-D-Ala) + di-trans,poly-cis-Undecaprenyl phosphate <=> UMP + MurAc(oyl-L-Ala-D-gamma-Glu-L-Lys-D-Ala-D-Ala)-diphospho-undecaprenol (R05629, EC 2.7.8.13). Catalysed by phospho-N-acetylmuramoyl-pentapeptide-transferase: mraY.
- MurAc(oyl-L-Ala-D-gamma-Glu-L-Lys-D-Ala-D-Ala)-diphospho-undecaprenol <=> Undecaprenyl-diphospho-N-acetylmuramoyl-(N-acetylglucosamine)-L-alanyl-gamma-D-glutamyl-L-lysyl-D-alanyl-D-alanine. MurAc(oyl-L-Ala-D-gamma-Glu-L-Lys-D-Ala-D-Ala)-diphospho-undecaprenol + UDP-N-acetyl-alpha-D-glucosamine <=> Undecaprenyl-diphospho-N-acetylmuramoyl-(N-acetylglucosamine)-L-alanyl-gamma-D-glutamyl-L-lysyl-D-alanyl-D-alanine + UDP (R05662, EC 2.4.1.227). Catalysed by UDP-N-acetylglucosamine--N-acetylmuramyl-(pentapeptide) pyrophosphoryl-undecaprenol N-acetylglucosamine transferase: murG.
- Undecaprenyl-diphospho-N-acetylmuramoyl-(N-acetylglucosamine)-L-alanyl-gamma-D-glutamyl-L-lysyl-D-alanyl-D-alanine <=> Undecaprenyl-diphospho-N-acetylmuramoyl-(N-acetylglucosamine)-L-alanyl-D-isoglutaminyl-L-lysyl-D-alanyl-D-alanine. ATP + Undecaprenyl-diphospho-N-acetylmuramoyl-(N-acetylglucosamine)-L-alanyl-gamma-D-glutamyl-L-lysyl-D-alanyl-D-alanine + Ammonia <=> ADP + Orthophosphate + Undecaprenyl-diphospho-N-acetylmuramoyl-(N-acetylglucosamine)-L-alanyl-D-isoglutaminyl-L-lysyl-D-alanyl-D-alanine (R05030, EC 6.3.5.13). Catalysed by lipid II isoglutaminyl synthase (glutamine-hydrolysing): SARLGA251_17730; lipid II isoglutaminyl synthase (glutamine-hydrolysing): SARLGA251_17740.
- Undecaprenyl-diphospho-N-acetylmuramoyl-(N-acetylglucosamine)-L-alanyl-D-isoglutaminyl-L-lysyl-D-alanyl-D-alanine <=> Undecaprenyl-diphospho-N-acetylmuramoyl-(N-acetylglucosamine)-L-alanyl-D-isoglutaminyl-L-lysyl-(glycyl)-D-alanyl-D-alanine. Glycyl-tRNA(Gly) + Undecaprenyl-diphospho-N-acetylmuramoyl-(N-acetylglucosamine)-L-alanyl-D-isoglutaminyl-L-lysyl-D-alanyl-D-alanine <=> tRNA(Gly) + Undecaprenyl-diphospho-N-acetylmuramoyl-(N-acetylglucosamine)-L-alanyl-D-isoglutaminyl-L-lysyl-(glycyl)-D-alanyl-D-alanine (R08776, EC 2.3.2.16). Catalysed by peptidoglycan pentaglycine glycine transferase (the first glycine): fmhB (SARLGA251_20470).
- Undecaprenyl-diphospho-N-acetylmuramoyl-(N-acetylglucosamine)-L-alanyl-D-isoglutaminyl-L-lysyl-(glycyl)-D-alanyl-D-alanine <=> Undecaprenyl-diphospho-N-acetylmuramoyl-(N-acetylglucosamine)-L-alanyl-D-isoglutaminyl-L-lysyl-(glycyl)3-D-alanyl-D-alanine. 2 Glycyl-tRNA(Gly) + Undecaprenyl-diphospho-N-acetylmuramoyl-(N-acetylglucosamine)-L-alanyl-D-isoglutaminyl-L-lysyl-(glycyl)-D-alanyl-D-alanine <=> 2 tRNA(Gly) + Undecaprenyl-diphospho-N-acetylmuramoyl-(N-acetylglucosamine)-L-alanyl-D-isoglutaminyl-L-lysyl-(glycyl)3-D-alanyl-D-alanine (R08777, EC 2.3.2.17). Catalysed by peptidoglycan pentaglycine glycine transferase (the second and third glycine): femA (SARLGA251_12830).
- Undecaprenyl-diphospho-N-acetylmuramoyl-(N-acetylglucosamine)-L-alanyl-D-isoglutaminyl-L-lysyl-(glycyl)3-D-alanyl-D-alanine <=> Undecaprenyl-diphospho-N-acetylmuramoyl-(N-acetylglucosamine)-L-alanyl-D-isoglutaminyl-L-lysyl-(glycyl)5-D-alanyl-D-alanine. 2 Glycyl-tRNA(Gly) + Undecaprenyl-diphospho-N-acetylmuramoyl-(N-acetylglucosamine)-L-alanyl-D-isoglutaminyl-L-lysyl-(glycyl)3-D-alanyl-D-alanine <=> 2 tRNA(Gly) + Undecaprenyl-diphospho-N-acetylmuramoyl-(N-acetylglucosamine)-L-alanyl-D-isoglutaminyl-L-lysyl-(glycyl)5-D-alanyl-D-alanine (R08778, EC 2.3.2.18). Catalysed by peptidoglycan pentaglycine glycine transferase (the fourth and fifth glycine): femB (SARLGA251_12840).
- XTP <=> Xanthosine 5'-phosphate. XTP + H2O <=> Xanthosine 5'-phosphate + Diphosphate (R02720, EC 3.6.1.66). Catalysed by XTP/dITP diphosphohydrolase: SARLGA251_10630.
- Pantetheine <=> Pantetheine 4'-phosphate. ATP + Pantetheine <=> ADP + Pantetheine 4'-phosphate (R02971, EC 2.7.1.33). Catalysed by type II pantothenate kinase: coaW.
- 3-Mercaptolactate <=> Mercaptopyruvate. 3-Mercaptolactate + NAD+ <=> Mercaptopyruvate + NADH + H+ (R03104, EC 1.1.1.27). Catalysed by L-lactate dehydrogenase: ldh1, ldh2.
- UDP-N-acetylmuramoyl-L-alanine <=> UDP-N-acetylmuramate. ATP + UDP-N-acetylmuramate + L-Alanine <=> ADP + Orthophosphate + UDP-N-acetylmuramoyl-L-alanine (R03193, EC 6.3.2.8). Catalysed by UDP-N-acetylmuramate--alanine ligase: murC (SARLGA251_16300).
- O-Acetyl-L-homoserine <=> L-Cystathionine. O-Acetyl-L-homoserine + L-Cysteine <=> L-Cystathionine + Acetate (R03217, EC 2.5.1.48). Catalysed by cystathionine gamma-synthase: SARLGA251_03210.
- 4-Trimethylammoniobutanal <=> 4-Trimethylammoniobutanoate. 4-Trimethylammoniobutanal + NAD+ + H2O <=> 4-Trimethylammoniobutanoate + NADH + H+ (R03283, EC 1.2.1.3). Catalysed by aldehyde dehydrogenase (NAD+): SARLGA251_01410, SARLGA251_19230.
- 2',3'-Cyclic AMP <=> 3'-AMP. 2',3'-Cyclic AMP + H2O <=> 3'-AMP (R03537, EC 3.1.4.16). Catalysed by 2',3'-cyclic-nucleotide 2'-phosphodiesterase / 3'-nucleotidase: SARLGA251_01190; 2',3'-cyclic-nucleotide 2'-phosphodiesterase: SARLGA251_11990.
- 3'-AMP <=> Adenosine. 3'-AMP + H2O <=> Adenosine + Orthophosphate (R01562, EC 3.1.3.6). Catalysed by 2',3'-cyclic-nucleotide 2'-phosphodiesterase / 3'-nucleotidase: SARLGA251_01190.
- 2',3'-Cyclic UMP <=> 3'-UMP. 2',3'-Cyclic UMP + H2O <=> 3'-UMP (R03538, EC 3.1.4.16). Catalysed by 2',3'-cyclic-nucleotide 2'-phosphodiesterase / 3'-nucleotidase: SARLGA251_01190; 2',3'-cyclic-nucleotide 2'-phosphodiesterase: SARLGA251_11990.
- 3'-UMP <=> Uridine. 3'-UMP + H2O <=> Uridine + Orthophosphate (R01877, EC 3.1.3.6). Catalysed by 2',3'-cyclic-nucleotide 2'-phosphodiesterase / 3'-nucleotidase: SARLGA251_01190.
- Carbamate <=> Carbamoyl phosphate. ATP + Carbamate <=> ADP + Carbamoyl phosphate (R01395, EC 2.7.2.2, 6.3.5.5). Catalysed by carbamate kinase: SARLGA251_10790, arcC; carbamoyl-phosphate synthase large subunit: pyrAB; carbamoyl-phosphate synthase small subunit: pyrAA.
- L-Selenocysteine <=> L-Alanine + Hydrogen selenide. L-Selenocysteine + Reduced acceptor <=> Hydrogen selenide + L-Alanine + Acceptor (R03599, EC 4.4.1.16). Catalysed by cysteine desulfurase / selenocysteine lyase: csdB (SARLGA251_07730).
- Glutaminyl-tRNA <=> L-Glutamyl-tRNA(Gln). Glutaminyl-tRNA + L-Glutamate + Orthophosphate + ADP <=> L-Glutamyl-tRNA(Gln) + L-Glutamine + ATP + H2O (R03905, EC 6.3.5.7). Catalysed by aspartyl-tRNA(Asn)/glutamyl-tRNA(Gln) amidotransferase subunit A: gatA (SARLGA251_17830); aspartyl-tRNA(Asn)/glutamyl-tRNA(Gln) amidotransferase subunit B: gatB (SARLGA251_17820); aspartyl-tRNA(Asn)/glutamyl-tRNA(Gln) amidotransferase subunit C: gatC (SARLGA251_17840).
- L-Glutamyl-tRNA(Gln) <=> L-Glutamate. ATP + L-Glutamate + tRNA(Gln) <=> AMP + Diphosphate + L-Glutamyl-tRNA(Gln) (R03651, EC 6.1.1.24). Catalysed by nondiscriminating glutamyl-tRNA synthetase: gltX.
- 2',3'-Cyclic CMP <=> 3'-CMP. 2',3'-Cyclic CMP + H2O <=> 3'-CMP (R03929, EC 3.1.4.16). Catalysed by 2',3'-cyclic-nucleotide 2'-phosphodiesterase / 3'-nucleotidase: SARLGA251_01190; 2',3'-cyclic-nucleotide 2'-phosphodiesterase: SARLGA251_11990.
- 3'-CMP <=> Cytidine. 3'-CMP + H2O <=> Cytidine + Orthophosphate (R02370, EC 3.1.3.6). Catalysed by 2',3'-cyclic-nucleotide 2'-phosphodiesterase / 3'-nucleotidase: SARLGA251_01190.
- O-1-Alk-1-enyl-2-acyl-sn-glycero-3-phosphoethanolamine <=> 1-Alkenyl-2-acylglycerol. O-1-Alk-1-enyl-2-acyl-sn-glycero-3-phosphoethanolamine + H2O <=> 1-Alkenyl-2-acylglycerol + Ethanolamine phosphate (R07381, EC 3.1.4.3). Catalysed by phospholipase C: hlb.
- 5-Hydroxyindoleacetaldehyde <=> 5-Hydroxyindoleacetate. 5-Hydroxyindoleacetaldehyde + NAD+ + H2O <=> 5-Hydroxyindoleacetate + H+ + NADH (R04903, EC 1.2.1.3). Catalysed by aldehyde dehydrogenase (NAD+): SARLGA251_01410, SARLGA251_19230.
- L-Selenocysteine <=> L-Selenocystathionine. O-Phosphorylhomoserine + L-Selenocysteine <=> L-Selenocystathionine + Orthophosphate (R04944, EC 2.5.1.48). Catalysed by cystathionine gamma-synthase: SARLGA251_03210.
- L-Selenocystathionine <=> Selenohomocysteine. L-Selenocystathionine + H2O <=> Selenohomocysteine + Ammonia + Pyruvate (R04941, EC 4.4.1.13). Catalysed by cysteine-S-conjugate beta-lyase: SARLGA251_03200.
- Selenohomocysteine <=> L-Selenomethionine. Selenohomocysteine + 5-Methyltetrahydropteroyltri-L-glutamate <=> L-Selenomethionine + Tetrahydropteroyltri-L-glutamate (R09365, EC 2.1.1.13, 2.1.1.14). Catalysed by 5-methyltetrahydropteroyltriglutamate--homocysteine methyltransferase: metE; methionine synthase / methylenetetrahydrofolate reductase (NADH): SARLGA251_03190.
- L-Selenomethionine <=> Selenomethionyl-tRNA(Met). ATP + L-Selenomethionine + tRNA(Met) <=> AMP + Diphosphate + Selenomethionyl-tRNA(Met) (R04773, EC 6.1.1.10). Catalysed by methionyl-tRNA synthetase: metG (SARLGA251_04240).
- L-Selenocysteine <=> L-Selenocystathionine. O-Succinyl-L-homoserine + L-Selenocysteine <=> L-Selenocystathionine + Succinate (R04946, EC 2.5.1.48). Catalysed by cystathionine gamma-synthase: SARLGA251_03210.
- 2',3'-Cyclic GMP <=> Guanosine 3'-phosphate. 2',3'-Cyclic GMP + H2O <=> Guanosine 3'-phosphate (R05135, EC 3.1.4.16). Catalysed by 2',3'-cyclic-nucleotide 2'-phosphodiesterase / 3'-nucleotidase: SARLGA251_01190; 2',3'-cyclic-nucleotide 2'-phosphodiesterase: SARLGA251_11990.
- Guanosine 3'-phosphate <=> Guanosine. Guanosine 3'-phosphate + H2O <=> Guanosine + Orthophosphate (R02148, EC 3.1.3.6). Catalysed by 2',3'-cyclic-nucleotide 2'-phosphodiesterase / 3'-nucleotidase: SARLGA251_01190.
- trans-3-Chloroacrylic acid <=> trans-3-Chloroallyl aldehyde. trans-3-Chloroallyl aldehyde + H2O <=> trans-3-Chloroacrylic acid + 2 H+ (R05237, EC 1.2.1.3). Catalysed by aldehyde dehydrogenase (NAD+): SARLGA251_01410, SARLGA251_19230.
- trans-3-Chloroallyl aldehyde <=> trans-3-Chloro-2-propene-1-ol. trans-3-Chloro-2-propene-1-ol + NAD+ <=> trans-3-Chloroallyl aldehyde + NADH + H+ (R05233, EC 1.1.1.1). Catalysed by acetaldehyde dehydrogenase / alcohol dehydrogenase: adhE; alcohol dehydrogenase, propanol-preferring: adhA.
- cis-3-Chloroacrylic acid <=> cis-3-Chloroallyl aldehyde. cis-3-Chloroallyl aldehyde + H2O <=> cis-3-Chloroacrylic acid + 2 H+ (R05238, EC 1.2.1.3). Catalysed by aldehyde dehydrogenase (NAD+): SARLGA251_01410, SARLGA251_19230.
- cis-3-Chloroallyl aldehyde <=> cis-3-Chloro-2-propene-1-ol. cis-3-Chloro-2-propene-1-ol + NAD+ <=> cis-3-Chloroallyl aldehyde + NADH + H+ (R05234, EC 1.1.1.1). Catalysed by acetaldehyde dehydrogenase / alcohol dehydrogenase: adhE; alcohol dehydrogenase, propanol-preferring: adhA.
- Chloroacetic acid <=> Chloroacetaldehyde. Chloroacetaldehyde + NAD+ + H2O <=> Chloroacetic acid + NADH + H+ (R05286, EC 1.2.1.3). Catalysed by aldehyde dehydrogenase (NAD+): SARLGA251_01410, SARLGA251_19230.
- 4-Chlorocatechol <=> 5-Chloro-2-hydroxymuconic semialdehyde. 4-Chlorocatechol + Oxygen <=> 5-Chloro-2-hydroxymuconic semialdehyde (R05406, EC 1.13.11.2). Catalysed by catechol 2,3-dioxygenase: SARLGA251_11050, SARLGA251_22970.
- L-Allothreonine <=> Glycine. L-Allothreonine <=> Glycine + Acetaldehyde (R06171, EC 4.1.2.48). Catalysed by threonine aldolase: SARLGA251_12290.
- (R)-Lipoate <=> Lipoyl-AMP. ATP + (R)-Lipoate <=> Diphosphate + Lipoyl-AMP (R07770, EC 6.3.1.20). Catalysed by lipoate---protein ligase: SARLGA251_02890, SARLGA251_09420.
- (S)-2-Aminobutanoate <=> 2-Oxobutanoate. (S)-2-Aminobutanoate + 2-Oxoglutarate <=> 2-Oxobutanoate + L-Glutamate (R10991, EC 2.6.1.42). Catalysed by branched-chain amino acid aminotransferase: SARLGA251_04900.
- (R)-Lipoate <=> Enzyme N6-(lipoyl)lysine. ATP + (R)-Lipoate + [Lipoyl-carrier protein]-L-lysine <=> Protein N6-(lipoyl)lysine + AMP + Diphosphate (R11143, EC 6.3.1.20). Catalysed by lipoate---protein ligase: SARLGA251_02890, SARLGA251_09420.
- Acyl-[acyl-carrier protein] <=> Acyl phosphate. Acyl-[acyl-carrier protein] + Orthophosphate <=> Acyl phosphate + Acyl-carrier protein (R12240, EC 2.3.1.274). Catalysed by phosphate acyltransferase: SARLGA251_11400.
- (R)-Lipoate <=> Lipoylprotein. ATP + (R)-Lipoate + Glycine cleavage system H <=> Lipoylprotein + AMP + Diphosphate (R12433, EC 6.3.1.20). Catalysed by lipoate---protein ligase: SARLGA251_02890, SARLGA251_09420.
- Dihydrolipoate <=> Dihydrolipoyl-AMP. ATP + Dihydrolipoate <=> Dihydrolipoyl-AMP + Diphosphate (R12434). Catalysed by lipoate---protein ligase: SARLGA251_02890, SARLGA251_09420.
- Acyl-[acyl-carrier protein] + Malonyl-[acyl-carrier protein] <=> 3-Oxoacyl-[acyl-carrier protein] + CO2 + Acyl-carrier protein (R02768, EC 2.3.1.179). Catalysed by 3-oxoacyl-[acyl-carrier-protein] synthase II: fabF.

Other genes on the map
- atpB (SARLGA251_19100): ATP synthase subunit a [K02108]
- atpF (SARLGA251_19080): putative ATP synthase subunit b [K02109]
- atpE (SARLGA251_19090): ATP synthase subunit c [K02110]
- atpA (SARLGA251_19060): ATP synthase alpha chain [K02111; EC 7.1.2.2, 7.2.2.1]
- atpD (SARLGA251_19040): ATP synthase beta chain [K02112; EC 7.1.2.2, 7.2.2.1]
- atpH (SARLGA251_19070): putative ATP synthase delta chain [K02113]
- atpC (SARLGA251_19030): ATP synthase epsilon chain [K02114]
- atpG (SARLGA251_19050): ATP synthase gamma chain [K02115]
- mecA (SARLGA251_00260): beta-lactam-inducible penicillin-binding protein [K02545; EC 3.4.16.4]
- SARLGA251_05050: putative glucosamine-6-phosphate isomerase [K02564; EC 3.5.99.6]
- SARLGA251_08590: putative pyridine nucleotide-disulphide oxidoreductase [K03885; EC 1.6.5.9]
- SARLGA251_17560: putative transglycosylase [K04478; EC 2.4.99.28]
- pbp2 (SARLGA251_13640): penicillin-binding protein 2 [K05366; EC 2.4.99.28, 3.4.16.4]
- pbp4 (SARLGA251_05760): penicillin-binding protein 4 [K07258; EC 3.4.16.4]
- SARLGA251_23350: putative aminotransferase [K08969; EC 2.6.1.117]
- SARLGA251_16200: putative transglycosylase [K12551; EC 2.4.99.28]
- pbpA (SARLGA251_10920): penicillin-binding protein 1 [K12552; EC 3.4.-.-]
- pbpF (SARLGA251_14580): penicillin-binding protein PBP2B [K12553; EC 3.4.-.-]
- saeQ (SARLGA251_06400): thiosulfate dehydrogenase (quinone) large subunit [K16937; EC 1.8.5.2]
- SARLGA251_08860: fumarylacetoacetate (FAA) hydrolase family protein [K29029; EC 5.3.2.2]

Modules complete in this genome
- Cysteine biosynthesis, serine => cysteine (M00021)
- Shikimate pathway, phosphoenolpyruvate + erythrose-4P => chorismate (M00022)
- Tryptophan biosynthesis, chorismate => tryptophan (M00023)
- Riboflavin biosynthesis, plants and bacteria, GTP => riboflavin/FMN/FAD (M00125)
- Tetrahydrofolate biosynthesis, GTP => THF (M00126)
- C10-C20 isoprenoid biosynthesis, bacteria (M00364)
- De novo purine biosynthesis, PRPP + glutamine => IMP (M00048)
- Adenine ribonucleotide biosynthesis, IMP => ADP,ATP (M00049)
- Guanine ribonucleotide biosynthesis, IMP => GDP,GTP (M00050)
- Pyrimidine ribonucleotide biosynthesis, UMP => UDP/UTP,CDP/CTP (M00052)
- Deoxyribonucleotide biosynthesis, ADP/GDP/CDP/UDP => dATP/dGTP/dCTP/dUTP (M00053)
- beta-Oxidation, acyl-CoA synthesis (M00086)
- C1-unit interconversion, prokaryotes (M00140)
- Formaldehyde assimilation, ribulose monophosphate pathway (M00345)
- Histidine degradation, histidine => N-formiminoglutamate => glutamate (M00045)
- Citrate cycle, first carbon oxidation, oxaloacetate => 2-oxoglutarate (M00010)
- Citrate cycle, second carbon oxidation, 2-oxoglutarate => oxaloacetate (M00011)
- Glycolysis, core module involving three-carbon compounds (M00002)
- Gluconeogenesis, oxaloacetate => fructose-6P (M00003)
- Pentose phosphate pathway (Pentose phosphate cycle) (M00004)
- PRPP biosynthesis, ribose-5P => PRPP (M00005)
- Pentose phosphate pathway, oxidative phase, glucose-6P => ribulose-5P (M00006)
- Glycolysis (Embden-Meyerhof pathway), glucose => pyruvate (M00001)
- Menaquinone biosynthesis, chorismate (+ polyprenyl-PP) => menaquinol (M00116)
- Pantothenate biosynthesis, valine/L-aspartate => pantothenate (M00119)
- Pentose phosphate pathway, non-oxidative phase, fructose-6P => ribose-5P (M00007)
- Citrate cycle (TCA cycle, Krebs cycle) (M00009)
- Methionine biosynthesis, aspartate => homoserine => methionine (M00017)
- Threonine biosynthesis, aspartate => homoserine => threonine (M00018)
- Coenzyme A biosynthesis, pantothenate => CoA (M00120)
- Biotin biosynthesis, pimeloyl-ACP/CoA => biotin (M00123)
- UDP-Glc biosynthesis, Glc => UDP-Glc (M00549)
- Betaine biosynthesis, choline => betaine (M00555)
- Glycine cleavage system (M00621)
- Cytochrome aa3-600 menaquinol oxidase (M00416)
- F-type ATPase, prokaryotes and chloroplasts (M00157)
- Biotin biosynthesis, BioW pathway, pimelate => pimeloyl-CoA => biotin (M00577)
- Phosphate acetyltransferase-acetate kinase pathway, acetyl-CoA => acetate (M00579)
- Pentose phosphate pathway, archaea, fructose-6P => ribose-5P (M00580)
- Leucine biosynthesis, 2-oxoisovalerate => 2-oxoisocaproate (M00432)
- Fatty acid biosynthesis, initiation (M00082)
- Fatty acid biosynthesis, elongation (M00083)
- Pyruvate oxidation, pyruvate => acetyl-CoA (M00307)
- Arginine biosynthesis, ornithine => arginine (M00844)
- Staphyloferrin B biosynthesis, L-serine => staphyloferrin B (M00875)
- Staphyloferrin A biosynthesis, L-ornithine => staphyloferrin A (M00876)
- Lipoic acid biosynthesis, animals and bacteria, octanoyl-ACP => dihydrolipoyl-H => dihydrolipoyl-E2 (M00883)
- Molybdenum cofactor biosynthesis, GTP => molybdenum cofactor (M00880)
- Pyrimidine deoxyribonucleotide biosynthesis, UDP => dTTP (M00938)
- UDP-L-FucNAc biosynthesis, UDP-GlcNAc => UDP-L-FucNAc (M00923)
- Staphylopine biosynthesis, L-histidine => staphylopine (M00949)
- Proline degradation, proline => glutamate (M00970)
- Proline metabolism (M00972)
- Heme biosynthesis, bacteria, glutamyl-tRNA => coproporphyrin III => heme (M00926)
- UDP-GlcNAc biosynthesis, prokaryotes, Fru-6P => UDP-GlcNAc (M00909)
- Pyridoxal phosphate biosynthesis, R5P + glyceraldehyde-3P + glutamine => pyridoxal-P (M00916)
- Thiamine salvage pathway, HMP/HET => TMP (M00899)
- UDP-MurNAc biosynthesis, Fru-6P => UDP-MurNAc (M00995)
- PreQ1 biosynthesis, GTP => 7-Aminomethyl-7-deazaguanine (M00988)
- UDP-ManNAcA biosynthesis, UDP-GlcNAc => UDP-ManNAcA (M01014)
- Staphyloxanthin biosynthesis, bacteria, farnesyl-PP => staphyloxanthin (M01038)

Related pathways
- Glycolysis / Gluconeogenesis; Citrate cycle (TCA cycle); Pentose phosphate pathway; Pentose and glucuronate interconversions; Fructose and mannose metabolism; Galactose metabolism; Ascorbate and aldarate metabolism; Fatty acid biosynthesis; Fatty acid degradation; Ubiquinone and other terpenoid-quinone biosynthesis; Oxidative phosphorylation; Arginine biosynthesis; Purine metabolism; Pyrimidine metabolism; Alanine, aspartate and glutamate metabolism; Glycine, serine and threonine metabolism; Monobactam biosynthesis; Cysteine and methionine metabolism; Valine, leucine and isoleucine degradation; Valine, leucine and isoleucine biosynthesis; Lysine biosynthesis; Lysine degradation; Arginine and proline metabolism; Histidine metabolism; Tyrosine metabolism; Phenylalanine metabolism; Benzoate degradation; Tryptophan metabolism; Phenylalanine, tyrosine and tryptophan biosynthesis; Novobiocin biosynthesis; beta-Alanine metabolism; Taurine and hypotaurine metabolism; Selenocompound metabolism; Cyanoamino acid metabolism; D-Amino acid metabolism; Glutathione metabolism; Starch and sucrose metabolism; Amino sugar and nucleotide sugar metabolism; Streptomycin biosynthesis; O-Antigen nucleotide sugar biosynthesis; O-Antigen repeat unit biosynthesis; Exopolysaccharide biosynthesis; Peptidoglycan biosynthesis; Teichoic acid biosynthesis; Glycerolipid metabolism; Inositol phosphate metabolism; Glycerophospholipid metabolism; alpha-Linolenic acid metabolism; Pyruvate metabolism; Xylene degradation; Chloroalkane and chloroalkene degradation; Naphthalene degradation; Glyoxylate and dicarboxylate metabolism; Propanoate metabolism; Styrene degradation; Butanoate metabolism; C5-Branched dibasic acid metabolism; One carbon pool by folate; Methane metabolism; Carbon fixation by Calvin cycle; Other carbon fixation pathways; Thiamine metabolism; Riboflavin metabolism; Vitamin B6 metabolism; Nicotinate and nicotinamide metabolism; Pantothenate and CoA biosynthesis; Biotin metabolism; Lipoic acid metabolism; Folate biosynthesis; Porphyrin metabolism; Terpenoid backbone biosynthesis; Carotenoid biosynthesis; Pinene, camphor and geraniol degradation; Nitrogen metabolism; Sulfur metabolism; Biosynthesis of various other secondary metabolites; Biosynthesis of various antibiotics; Biosynthesis of various plant secondary metabolites
